Glycine, serine, alanine, and threonine metabolism in Staphylococcus aureus CN79
Subsystem of AGORA2 Staphylococcus aureus CN79, a genome-scale metabolic model of Staphylococcus aureus CN79, version 2.01. It holds 22 reactions and 23 genes.

- L-aspartate + ATP → 4-Phospho-L-aspartate + ADP in the cytosol. aspartate kinase, irreversible, encoded by 1242970.3.1269.peg or 1242970.3.1333.peg.
- L-Aspartate 4-semialdehyde + NADP+ + phosphate ⇌ 4-Phospho-L-aspartate + H+ + NADPH in the cytosol. aspartate-semialdehyde dehydrogenase (EC 1.2.1.11), encoded by 1242970.3.1334_2.peg. MetaNetX MNXR832.
- Choline + NAD+ → betaine aldehyde + H+ + NADH in the cytosol. choline dehydrogenase (EC 1.1.1.-, 1.1.1.1), encoded by CN79_RS16820. Rhea 33054; KEGG R08557; MetaNetX MNXR96697.
- betaine aldehyde + H2O + NAD+ → glycine betaine + 2 H+ + NADH in the cytosol. betaine-aldehyde dehydrogenase (EC 1.2.1.8), encoded by CN79_RS16825. Rhea 15308; KEGG R02565; MetaNetX MNXR96237.
- betaine aldehyde + H2O + NADP+ → glycine betaine + 2 H+ + NADPH in the cytosol. betaine-aldehyde dehydrogenase (EC 1.2.1.8), encoded by CN79_RS16825. Rhea 30070; KEGG R02566; MetaNetX MNXR96238.
- H+ + 3-hydroxypyruvate + NADH ⇌ D-glycerate + NAD+ in the cytosol. glycerate dehydrogenase (EC 1.1.1.29), encoded by CN79_RS15520 or CN79_RS08490. MetaNetX MNXR2769.
- H+ + 3-hydroxypyruvate + NADPH ⇌ D-glycerate + NADP+ in the cytosol. Glycerate dehydrogenase (NADP) (EC 1.1.1.79, 1.1.1.81), encoded by CN79_RS15520 or CN79_RS08490. MetaNetX MNXR3016.
- L-homoserine + NAD+ ⇌ L-Aspartate 4-semialdehyde + H+ + NADH in the cytosol. homoserine dehydrogenase (NADH) (EC 1.1.1.3), encoded by 1242970.3.1270.peg. MetaNetX MNXR3044.
- L-homoserine + NADP+ ⇌ L-Aspartate 4-semialdehyde + H+ + NADPH in the cytosol. homoserine dehydrogenase (NADPH) (EC 1.1.1.3), encoded by 1242970.3.1270.peg. MetaNetX MNXR3045.
- ATP + L-homoserine → ADP + H+ + O-phosphonato-L-homoserine(2-) in the cytosol. homoserine kinase (EC 2.7.1.39), encoded by 1242970.3.1272_6.peg. Rhea 13988; KEGG R01771; MetaNetX MNXR100737.
- H2O + O-phosphonato-L-homoserine(2-) → phosphate + L-threonine in the cytosol. Threonine Synthase (EC 4.2.3.1), encoded by 1242970.3.1271.peg. KEGG R01466; MetaNetX MNXR104846.
- L-threonine → Acetaldehyde + Glycine in the cytosol. Threonine aldolase, encoded by 1242970.3.1258.peg.
- Glycine + H+ + Lipoylprotein → S-Aminomethyldihydrolipoylprotein + CO2 in the cytosol. glycine-cleavage complex (EC 1.4.4.2), encoded by CN79_RS11495 or CN79_RS11500. MetaNetX MNXR55549.
- S-Aminomethyldihydrolipoylprotein + 5,6,7,8-Tetrahydrofolate → Dihydrolipolprotein + 5,10-Methylenetetrahydrofolate + Ammonium in the cytosol. glycine cleavage complex (EC 2.1.2.10), encoded by CN79_RS08205 and CN79_RS11505. MetaNetX MNXR82977.
- Dihydrolipolprotein + NAD+ → H+ + Lipoylprotein + NADH in the cytosol. glycine-cleavage complex (EC 1.8.1.4), encoded by (CN79_RS08205 and unknown gene) or (CN79_RS11495 and CN79_RS08205 and CN79_RS11500). MetaNetX MNXR2572.
- L-serine + 5,6,7,8-Tetrahydrofolate ⇌ Glycine + H2O + 5,10-Methylenetetrahydrofolate in the cytosol. Glycine Hydroxymethyltransferase, Reversible (EC 2.1.2.1), encoded by 1242970.3.2113.peg. Rhea 15484; KEGG R00945; MetaNetX MNXR100142.
- Acetyl-CoA + Glycine → L-2-amino-3-oxobutanoic acid + CoA in the cytosol. glycine C-acetyltransferase irreversible, encoded by 1242970.3.528_4.peg.
- NAD+ + L-threonine → L-2-amino-3-oxobutanoic acid + H+ + NADH in the cytosol. L-threonine dehydrogenase (EC 1.1.1.103), encoded by 1242970.3.531.peg. MetaNetX MNXR69968.
- L-threonine → 2-Oxobutanoate + Ammonium in the cytosol. L-Threonine Deaminase (EC 4.3.1.19), encoded by 1242970.3.1382_2.peg or 1242970.3.2062_3.peg. KEGG R00996; MetaNetX MNXR104714.
- 3-Phospho-D-glycerate + NAD+ ⇌ 3-phosphonatooxypyruvate(3-) + H+ + NADH in the cytosol. 3-Phospho-D-glycerateNAD+ 2-oxidoreductase (EC 1.1.1.95), encoded by 1242970.3.1660.peg. MetaNetX MNXR4184.
- 3-phosphonatooxypyruvate(3-) + L-glutamate → 2-Oxoglutarate + O-Phospho-L-serine in the cytosol. Phosphoserine Transaminase (EC 2.6.1.52), encoded by 1242970.3.1659_3.peg. Rhea 14332; KEGG R04173; MetaNetX MNXR103225.
- H2O + O-Phospho-L-serine → phosphate + L-serine in the cytosol. Phosphoserine Phosphatase (L-Serine) (EC 3.1.3.3), encoded by 1242970.3.1661_4.peg. Rhea 21211; KEGG R00582; MetaNetX MNXR103260.

Genes: 1242970.3.1334_2.peg, 1242970.3.1269.peg, 1242970.3.1333.peg, CN79_RS16825, CN79_RS16820, CN79_RS11495, CN79_RS11500, CN79_RS08205, CN79_RS11505, 1242970.3.2113.peg, 1242970.3.528_4.peg, CN79_RS15520, CN79_RS08490, 1242970.3.1270.peg, 1242970.3.1272_6.peg, 1242970.3.1660.peg, 1242970.3.1659_3.peg, 1242970.3.1661_4.peg, 1242970.3.1258.peg, 1242970.3.531.peg, 1242970.3.1382_2.peg, 1242970.3.2062_3.peg, 1242970.3.1271.peg